A KEGG organism pathway
Organism: kgo
Derived from the reference map by orthology, which does not show that the pathway is active here.

Reaction sequence 1 (genes listed for only part of it):
1) Nitrate => Nitrite. Nitrite + Acceptor + H2O <=> Nitrate + Reduced acceptor (R00798, EC 1.7.99.-). Catalysed by nitrate reductase / nitrite oxidoreductase, alpha subunit: CEW81_11045, CEW81_12435; nitrate reductase / nitrite oxidoreductase, beta subunit: narH (CEW81_12440); nitrate reductase gamma subunit: narI (CEW81_11065), narI (CEW81_12450). Alternatively: Nitrate + Hydroquinone <=> Nitrite + Quinone + H2O (R09497, EC 1.7.5.1). Catalysed by nitrate reductase / nitrite oxidoreductase, alpha subunit: CEW81_11045, CEW81_12435; nitrate reductase / nitrite oxidoreductase, beta subunit: narH; nitrate reductase gamma subunit: narI.
2) Nitrite => Ammonia. Reaction R00787 or R05712. No gene is listed for this step.

This pathway is Nitrogen cycle - kgo.
KEGG pathway kgo01310
Class: Pathway map
